Vitamin B12 metabolism in Haemophilus influenzae PittGG
Subsystem of AGORA2 Haemophilus influenzae PittGG, a genome-scale metabolic model of Haemophilus influenzae PittGG, version 2.01. It holds 9 reactions.
Reactions are grouped by the subsystem they have in other AGORA2 strains.

1. Cobinamide adenyltransferase, EC 2.5.1.17
   ATP + Cobinamide + proton ⇌ Adenosyl cobinamide + triphosphate(5-)  (cytoplasm)

2. Adenosyl cobinamide kinase, EC 2.7.1.156
   Adenosyl cobinamide + ATP → Adenosyl cobinamide phosphate + ADP + proton  (cytoplasm)

3. Adenosyl cobinamide phosphate guanyltransferase, EC 2.7.1.156
   Adenosyl cobinamide phosphate + GTP + proton → Adenosine-GDP-cobinamide + Diphosphate  (cytoplasm)

4. Adenosylcobalamin 5-phosphate synthase, EC 3.1.3.73
   Adenosine-GDP-cobinamide + N1-(alpha-D-ribosyl)-5,6-dimethylbenzimidazole → Adenosylcobalamin + GMP + proton  (cytoplasm)

5. Oxygen Independent coproporphyrinogen-III oxidase, EC 1.3.99.22
   2 S-Adenosyl-L-methionine + Coproporphyrinogen III → 2 Carbon dioxide + 2 5-Deoxyadenosine + 2 L-methionine + Protoporphyrinogen IX  (cytoplasm)

6. alpha-ribazole 5-phosphate phosphatase, EC 3.1.3.-
   N1-(5-Phospho-alpha-D-ribosyl)-5,6-dimethylbenzimidazole + Water → hydrogenphosphate + N1-(alpha-D-ribosyl)-5,6-dimethylbenzimidazole  (cytoplasm)

7. uroporphyrinogen methyltransferase, EC 2.1.1.107
   2 S-Adenosyl-L-methionine + Uroporphyrinogen III → 2 S-Adenosyl-L-homocysteine + dihydrosirohydrochlorin + proton  (cytoplasm)

8. sirohydrochlorin dehydrogenase (NAD), EC 1.3.1.76, 2.1.1.107
   dihydrosirohydrochlorin + Nicotinamide adenine dinucleotide → proton + Nicotinamide adenine dinucleotide - reduced + sirohydrochlorin  (cytoplasm)

9. sirohydrochlorin ferrochelatase, EC 2.1.1.107, 1.3.1.76, 4.99.1.4
   Fe2+ + sirohydrochlorin → 3 proton + Siroheme  (cytoplasm)